Biosynthesis of nucleotide sugars - Ornithinimicrobium ciconiae
KEGG pathway orz01250
Organism: Ornithinimicrobium ciconiae (Prokaryotes > Bacteria > Actinomycetota > Ornithinimicrobium)
Derived from the reference map by orthology, which does not show that the pathway is active here.
Class: Pathway map

[UDP-MurNAc biosynthesis, Fru-6P => UDP-MurNAc (module M00995, complete in this genome)]
Step 1: D-Fructose 6-phosphate => D-Glucosamine 6-phosphate. L-Glutamine + D-Fructose 6-phosphate <=> L-Glutamate + D-Glucosamine 6-phosphate (R00768, EC 2.6.1.16). Catalysed by glutamine---fructose-6-phosphate transaminase (isomerizing): glmS (FNH13_16330).
Step 2: D-Glucosamine 6-phosphate => alpha-D-Glucosamine 1-phosphate. alpha-D-Glucosamine 1-phosphate <=> D-Glucosamine 6-phosphate (R02060, EC 5.4.2.10). Catalysed by phosphoglucosamine mutase: FNH13_05300.
Step 3: alpha-D-Glucosamine 1-phosphate => N-Acetyl-alpha-D-glucosamine 1-phosphate. Acetyl-CoA + alpha-D-Glucosamine 1-phosphate <=> CoA + N-Acetyl-alpha-D-glucosamine 1-phosphate (R05332, EC 2.3.1.157). Catalysed by bifunctional UDP-N-acetylglucosamine pyrophosphorylase / glucosamine-1-phosphate N-acetyltransferase: glmU (FNH13_16720).
Step 4: N-Acetyl-alpha-D-glucosamine 1-phosphate => UDP-N-acetyl-alpha-D-glucosamine. UTP + N-Acetyl-alpha-D-glucosamine 1-phosphate <=> Diphosphate + UDP-N-acetyl-alpha-D-glucosamine (R00416, EC 2.7.7.23). Catalysed by bifunctional UDP-N-acetylglucosamine pyrophosphorylase / glucosamine-1-phosphate N-acetyltransferase: glmU.
Step 5: UDP-N-acetyl-alpha-D-glucosamine => UDP-N-acetyl-3-(1-carboxyvinyl)-D-glucosamine. Phosphoenolpyruvate + UDP-N-acetyl-alpha-D-glucosamine <=> UDP-N-acetyl-3-(1-carboxyvinyl)-D-glucosamine + Orthophosphate (R00660, EC 2.5.1.7). Catalysed by UDP-N-acetylglucosamine 1-carboxyvinyltransferase: murA (FNH13_03985), FNH13_09465.
Step 6: UDP-N-acetyl-3-(1-carboxyvinyl)-D-glucosamine => UDP-N-acetylmuramate. UDP-N-acetylmuramate + NAD+ <=> UDP-N-acetyl-3-(1-carboxyvinyl)-D-glucosamine + NADH + H+ (R03191, EC 1.3.1.98). Catalysed by UDP-N-acetylmuramate dehydrogenase: FNH13_01850, FNH13_04905. Alternatively: UDP-N-acetylmuramate + NADP+ <=> UDP-N-acetyl-3-(1-carboxyvinyl)-D-glucosamine + NADPH + H+ (R03192, EC 1.3.1.98). Catalysed by UDP-N-acetylmuramate dehydrogenase: FNH13_01850, FNH13_04905.

[UDP-Glc biosynthesis, Glc => UDP-Glc (module M00549, complete in this genome)]
Step 1: alpha-D-Glucose => alpha-D-Glucose 6-phosphate. ATP + alpha-D-Glucose <=> ADP + alpha-D-Glucose 6-phosphate (R01786, EC 2.7.1.2). Catalysed by glucokinase: FNH13_07600, FNH13_08670, FNH13_08675. Alternatively: Polyphosphate + alpha-D-Glucose <=> Polyphosphate + alpha-D-Glucose 6-phosphate (R02189, EC 2.7.1.63). Catalysed by polyphosphate glucokinase: FNH13_12050.
Step 2: alpha-D-Glucose 6-phosphate => D-Glucose 1-phosphate. D-Glucose 1-phosphate <=> alpha-D-Glucose 6-phosphate (R00959, EC 5.4.2.2). Catalysed by phosphoglucomutase: FNH13_15980.
Step 3: D-Glucose 1-phosphate => UDP-glucose. UTP + D-Glucose 1-phosphate <=> Diphosphate + UDP-glucose (R00289, EC 2.7.7.9). Catalysed by UTP--glucose-1-phosphate uridylyltransferase: FNH13_16930.

[dTDP-L-Rha biosynthesis, Glc-1P => dTDP-L-Rha (module M00793, complete in this genome)]
Step 1: D-Glucose 1-phosphate => dTDP-glucose. dTTP + D-Glucose 1-phosphate <=> Diphosphate + dTDP-glucose (R02328, EC 2.7.7.24). Catalysed by glucose-1-phosphate thymidylyltransferase: rfbA (FNH13_01755).
Step 2: dTDP-glucose => dTDP-4-oxo-6-deoxy-D-glucose. dTDP-glucose <=> dTDP-4-oxo-6-deoxy-D-glucose + H2O (R06513, EC 4.2.1.46). Catalysed by dTDP-glucose 4,6-dehydratase: rfbB (FNH13_01775).
Step 3: dTDP-4-oxo-6-deoxy-D-glucose <=> dTDP-4-dehydro-beta-L-rhamnose (R06514, EC 5.1.3.13). Catalysed by dTDP-4-dehydrorhamnose 3,5-epimerase/reductase: FNH13_01780.
Step 4: dTDP-4-dehydro-beta-L-rhamnose => dTDP-L-rhamnose. dTDP-L-rhamnose + NADP+ <=> dTDP-4-dehydro-beta-L-rhamnose + NADPH + H+ (R02777, EC 1.1.1.133). Catalysed by dTDP-4-dehydrorhamnose 3,5-epimerase/reductase: FNH13_01780.

[GDP-Man biosynthesis, Fru-6P => GDP-Man (module M01000, complete in this genome)]
Step 1: D-Fructose 6-phosphate <=> D-Mannose 6-phosphate. D-Mannose 6-phosphate <=> D-Fructose 6-phosphate (R00772, EC 5.3.1.8). Catalysed by mannose-6-phosphate isomerase: FNH13_04205; glucose/mannose-6-phosphate isomerase: FNH13_13635.
Step 2: D-Mannose 6-phosphate <=> D-Mannose 1-phosphate (R01818, EC 5.4.2.8). Catalysed by phosphomannomutase: FNH13_06270, FNH13_13645.
Step 3: D-Mannose 1-phosphate => GDP-mannose. GTP + D-Mannose 1-phosphate <=> Diphosphate + GDP-mannose (R00885, EC 2.7.7.13). Catalysed by mannose-1-phosphate guanylyltransferase: FNH13_06090.

[Further reactions]
- CDP-4-dehydro-6-deoxy-D-glucose => CDP-4-dehydro-3,6-dideoxy-D-glucose. CDP-4-dehydro-3,6-dideoxy-D-glucose + NAD+ + H2O <=> CDP-4-dehydro-6-deoxy-D-glucose + NADH + H+ (R03391, EC 1.17.1.1). Catalysed by CDP-4-dehydro-6-deoxyglucose reductase, E3: FNH13_01865.
- CDP-4-dehydro-6-deoxy-D-glucose => CDP-4-dehydro-3,6-dideoxy-D-glucose. CDP-4-dehydro-3,6-dideoxy-D-glucose + NADP+ + H2O <=> CDP-4-dehydro-6-deoxy-D-glucose + NADPH + H+ (R03392, EC 1.17.1.1). Catalysed by CDP-4-dehydro-6-deoxyglucose reductase, E3: FNH13_01865.
- UDP-N-acetyl-alpha-D-glucosamine => UDP-N-acetyl-2-amino-2-deoxy-D-glucuronate. UDP-N-acetyl-alpha-D-glucosamine + 2 NAD+ + H2O <=> UDP-N-acetyl-2-amino-2-deoxy-D-glucuronate + 2 NADH + 2 H+ (R00421, EC 1.1.1.136). Catalysed by UDP-N-acetyl-D-glucosamine dehydrogenase: FNH13_01170.
- UDP-2-acetamido-3-amino-2,3-dideoxy-alpha-D-glucuronate => UDP-2,3-diacetamido-2,3-dideoxy-alpha-D-glucuronate. Acetyl-CoA + UDP-2-acetamido-3-amino-2,3-dideoxy-alpha-D-glucuronate <=> CoA + UDP-2,3-diacetamido-2,3-dideoxy-alpha-D-glucuronate (R10100, EC 2.3.1.201). Catalysed by UDP-2-acetamido-3-amino-2,3-dideoxy-glucuronate N-acetyltransferase: FNH13_09305.
- UDP-glucose => UDP-glucuronate. UDP-glucose + H2O + 2 NAD+ <=> UDP-glucuronate + 2 NADH + 2 H+ (R00286, EC 1.1.1.22). Catalysed by UDPglucose 6-dehydrogenase: FNH13_00200, FNH13_01150.
- UDP-N-acetyl-alpha-D-glucosamine <=> UDP-N-acetyl-D-mannosamine (R00420, EC 5.1.3.14). Catalysed by UDP-N-acetylglucosamine 2-epimerase (non-hydrolysing): FNH13_02225, FNH13_09385.
- UDP-glucose <=> UDP-alpha-D-galactose (R00291, EC 5.1.3.2). Catalysed by UDP-glucose 4-epimerase: galE (FNH13_02185), FNH13_17275.
- D-Glucose 1-phosphate => ADP-glucose. ATP + D-Glucose 1-phosphate <=> Diphosphate + ADP-glucose (R00948, EC 2.7.7.27). Catalysed by glucose-1-phosphate adenylyltransferase: glgC (FNH13_11135), FNH13_15060.
- alpha-D-Glucose 6-phosphate <=> D-Fructose 6-phosphate (R13199, EC 5.3.1.9). Catalysed by glucose-6-phosphate isomerase: FNH13_11300; glucose/mannose-6-phosphate isomerase: FNH13_13635.
- D-Fructose => D-Fructose 6-phosphate. ATP + D-Fructose <=> ADP + D-Fructose 6-phosphate (R00760, EC 2.7.1.4). Catalysed by fructokinase: FNH13_05340.

[Modules complete in this genome]
- UDP-Glc biosynthesis, Glc => UDP-Glc (M00549)
- dTDP-L-Rha biosynthesis, Glc-1P => dTDP-L-Rha (M00793)
- UDP-GlcNAc biosynthesis, prokaryotes, Fru-6P => UDP-GlcNAc (M00909)
- UDP-MurNAc biosynthesis, Fru-6P => UDP-MurNAc (M00995)
- GDP-Man biosynthesis, Fru-6P => GDP-Man (M01000)
